Vitamins and Cofactor Biosynthesis in an organism or community that the file does not name
Subsystem of I2M19 (sirno/niche_expansion_data), a genome-scale metabolic model of an organism or community that the file does not name. It holds 3 reactions and 3 genes.
The model file names no subsystems; reactions are grouped by the subsystem or pathway that their identifiers have in BiGG, VMH, KEGG or MetaCyc, so a group may be only a fragment of its pathway.

- CoA + H2O -> 2 H+ + Pantetheine 4'-phosphate + Adenosine 3',5'-bisphosphate in the cytosol. Acyl Carrier Protein Synthase (EC 3.6.1.-), encoded by SEED_fig_6666666_304706_peg_1124.
- 2 S-Adenosyl-L-methionine + Coproporphyrinogen III + 2 NADPH + 2 Ferredoxin (oxidized form 4:2) -> 2 CO2 + 2 5'-Deoxyadenosine + 2 H+ + 2 L-Methionine + 2 NADP+ + Protoporphyrinogen IX + 2 Ferredoxin (reduced form 4:2) in the cytosol. Oxygen Independent coproporphyrinogen-III oxidase, encoded by SEED_fig_6666666_304706_peg_2819.
- D-4'-Phosphopantothenate + CTP + L-Cysteine -> N-((R)-4-Phosphopantothenoyl)-L-cysteine + CDP + H+ + Phosphate in the cytosol. Phosphopantothenate-cysteine ligase (EC 6.3.2.5), encoded by SEED_fig_6666666_304706_peg_1866.